Path2Models BMID000000141654: Aminobenzoate degradation
Organism: Bacteroides helcogenes (strain ATCC 35417 / DSM 20613 / JCM 6297 / P 36-108)
3 reactions and 6 genes.
The model assigns no subsystems; reactions are grouped by the KEGG pathway of their KEGG reaction, so a group may be only a fragment of its pathway. Arrows are two-way because the pipeline did not curate directions.

reaction | equation | compartment | EC | gene rule | PMID
MNXR6332_i: 4-Nitrophenyl phosphate phosphohydrolase | H2O + 4-nitrophenyl phosphate <-> H(+) + 4-nitrophenolate + phosphate | intracellular | 3.1.3.1, 3.1.3.2, 3.1.3.41 | Bache_0060 or Bache_0352 or Bache_1168 | -
MNXR1863_i: (S)-3-Hydroxybutanoyl-CoA hydro-lyase | H2O + crotonoyl-CoA(4-) <-> (S)-3-hydroxybutanoyl-CoA(4-) | intracellular | 4.2.1.-, 4.2.1.116, 4.2.1.17, 4.2.1.55 | MetaCyc_GHID_3040_MONOMER | -
MNXR6778_i: mandelate racemase | (S)-mandelate <-> (R)-mandelate | intracellular | 5.1.2.2 | MetaCyc_GHID_1976_MONOMER or MetaCyc_GHID_2815_MONOMER | -